# Biosynthesis of secondary metabolites - Salinibacter ruber M8 (part 3 of 3)
KEGG pathway srm01110
Organism: Salinibacter ruber M8 (Prokaryotes > Bacteria > Rhodothermota > Salinibacter)
Genes are placed on KEGG's reference pathway by orthology. The organism may not use every step.

## Further reactions
  Phosphatidylserine <=> Phosphatidylethanolamine. Phosphatidylserine <=> Phosphatidylethanolamine + CO2 (R02055, EC 4.1.1.65). Catalysed by phosphatidylserine decarboxylase: psd (SRM_01154).
  Phosphatidate <=> CDP-diacylglycerol. CTP + Phosphatidate <=> Diphosphate + CDP-diacylglycerol (R01799, EC 2.7.7.41). Catalysed by phosphatidate cytidylyltransferase: cdsA (SRM_01920).
  CDP-diacylglycerol <=> Phosphatidylcholine. CDP-diacylglycerol + Choline <=> CMP + Phosphatidylcholine (R05794, EC 2.7.8.24). Catalysed by phosphatidylcholine synthase: pssA (SRM_00419).
  Phosphatidate <=> 1-Acyl-sn-glycerol 3-phosphate. Phosphatidate + CoA <=> 1-Acyl-sn-glycerol 3-phosphate + Acyl-CoA (R02241, EC 2.3.1.51). Catalysed by 1-acyl-sn-glycerol-3-phosphate acyltransferase: plsC (SRM_02527).
  Links Triacylglycerol and 1,2-Diacyl-sn-glycerol. Triacylglycerol + CoA <=> 1,2-Diacyl-sn-glycerol + Acyl-CoA (R02251, EC 2.3.1.20). Catalysed by wax synthase / diacylglycerol O-acyltransferase: SRM_02724.
  ADP <=> ATP. ATP + NDP <=> ADP + Nucleoside triphosphate (R00331, EC 2.7.4.6). Catalysed by nucleoside-diphosphate kinase: ndk (SRM_01273).
  L-Glutamate 5-semialdehyde <=> L-Glutamyl 5-phosphate. L-Glutamate 5-semialdehyde + Orthophosphate + NADP+ <=> L-Glutamyl 5-phosphate + NADPH + H+ (R03313, EC 1.2.1.41). Catalysed by glutamate-5-semialdehyde dehydrogenase: proA (SRM_01442).
  N-Acetyl-L-glutamate 5-semialdehyde <=> N-Acetyl-L-glutamate 5-phosphate. N-Acetyl-L-glutamate 5-semialdehyde + Orthophosphate + NADP+ <=> N-Acetyl-L-glutamate 5-phosphate + NADPH + H+ (R03443, EC 1.2.1.38). Catalysed by N-acetyl-gamma-glutamyl-phosphate reductase: argC (SRM_02443).
  sn-Glycerol 3-phosphate <=> Glycerone phosphate. sn-Glycerol 3-phosphate + NAD+ <=> Glycerone phosphate + NADH + H+ (R00842, EC 1.1.1.94). Catalysed by glycerol-3-phosphate dehydrogenase (NAD(P)+): gpsA (SRM_01666), gpsA (SRM_01674).
  sn-Glycerol 3-phosphate <=> Glycerone phosphate. sn-Glycerol 3-phosphate + NADP+ <=> Glycerone phosphate + NADPH + H+ (R00844, EC 1.1.1.94). Catalysed by glycerol-3-phosphate dehydrogenase (NAD(P)+): gpsA.
  sn-Glycerol 3-phosphate <=> Glycerone phosphate. sn-Glycerol 3-phosphate + FAD <=> Glycerone phosphate + FADH2 (R00848, EC 1.1.5.3). Catalysed by glycerol-3-phosphate dehydrogenase: glpA (SRM_01656), glpA (SRM_02657).
  sn-Glycerol 3-phosphate <=> 1-Acyl-sn-glycerol 3-phosphate. Acyl phosphate + sn-Glycerol 3-phosphate <=> 1-Acyl-sn-glycerol 3-phosphate + Orthophosphate (R12241, EC 2.3.1.275). Catalysed by acyl phosphate:glycerol-3-phosphate acyltransferase: SRM_01673.
  D-Ribulose 5-phosphate <=> D-Xylulose 5-phosphate (R01529, EC 5.1.3.1). Catalysed by ribulose-phosphate 3-epimerase: rpe (SRM_00008).
  2-Polyprenyl-6-methoxy-1,4-benzoquinone <=> 2-Polyprenyl-3-methyl-6-methoxy-1,4-benzoquinone. 2-Polyprenyl-6-methoxy-1,4-benzoquinone + S-Adenosyl-L-methionine <=> 2-Polyprenyl-3-methyl-6-methoxy-1,4-benzoquinone + S-Adenosyl-L-homocysteine (R08774). Catalysed by demethylmenaquinone methyltransferase / 2-methoxy-6-polyprenyl-1,4-benzoquinol methylase: ubiE.
  D-Fructose 6-phosphate <=> D-Fructose 1,6-bisphosphate. ATP + D-Fructose 6-phosphate <=> ADP + D-Fructose 1,6-bisphosphate (R00756, EC 2.7.1.11). Catalysed by 6-phosphofructokinase 1: pfkA (SRM_01004); ATP-dependent phosphofructokinase / diphosphate-dependent phosphofructokinase: pfkA (SRM_02332).
  D-Fructose 1,6-bisphosphate <=> Glycerone phosphate + D-Glyceraldehyde 3-phosphate (R01068, EC 4.1.2.13). Catalysed by fructose-bisphosphate aldolase, class I: fbaB (SRM_02117).
  D-Glyceraldehyde 3-phosphate <=> Glycerone phosphate (R01015, EC 5.3.1.1). Catalysed by triosephosphate isomerase (TIM): tpiA (SRM_02116).
  D-Glyceraldehyde 3-phosphate <=> 3-Phospho-D-glyceroyl phosphate. D-Glyceraldehyde 3-phosphate + Orthophosphate + NAD+ <=> 3-Phospho-D-glyceroyl phosphate + NADH + H+ (R01061, EC 1.2.1.12). Catalysed by glyceraldehyde 3-phosphate dehydrogenase (phosphorylating): GPD (SRM_01388).
  D-Glyceraldehyde 3-phosphate + D-Fructose 6-phosphate <=> D-Erythrose 4-phosphate + D-Xylulose 5-phosphate. D-Fructose 6-phosphate + D-Glyceraldehyde 3-phosphate <=> D-Erythrose 4-phosphate + D-Xylulose 5-phosphate (R01067, EC 2.2.1.1). Catalysed by transketolase: tktA (SRM_00350).
  D-Glyceraldehyde 3-phosphate + Sedoheptulose 7-phosphate <=> D-Xylulose 5-phosphate + D-Ribose 5-phosphate. Sedoheptulose 7-phosphate + D-Glyceraldehyde 3-phosphate <=> D-Ribose 5-phosphate + D-Xylulose 5-phosphate (R01641, EC 2.2.1.1). Catalysed by transketolase: tktA.
  D-Ribose 5-phosphate <=> 5-Phospho-alpha-D-ribose 1-diphosphate. ATP + D-Ribose 5-phosphate <=> AMP + 5-Phospho-alpha-D-ribose 1-diphosphate (R01049, EC 2.7.6.1). Catalysed by ribose-phosphate pyrophosphokinase: prs (SRM_00535), prs (SRM_00994).
  D-Ribose 5-phosphate <=> D-Ribulose 5-phosphate (R01056, EC 5.3.1.6). Catalysed by ribose 5-phosphate isomerase A: rpiA (SRM_00591).
  D-Glyceraldehyde 3-phosphate + Sedoheptulose 7-phosphate <=> D-Erythrose 4-phosphate + D-Fructose 6-phosphate. Sedoheptulose 7-phosphate + D-Glyceraldehyde 3-phosphate <=> D-Erythrose 4-phosphate + D-Fructose 6-phosphate (R08575, EC 2.2.1.2). Catalysed by transaldolase: tal (SRM_00351), tal (SRM_02155); transaldolase / glucose-6-phosphate isomerase: tal (SRM_00085).
  D-Fructose 6-phosphate <=> D-Fructose 1,6-bisphosphate. D-Fructose 1,6-bisphosphate + H2O <=> D-Fructose 6-phosphate + Orthophosphate (R00762, EC 3.1.3.11). Catalysed by fructose-1,6-bisphosphatase I: fbp (SRM_01667), fbp (SRM_02064).
  D-Fructose 6-phosphate <=> D-Fructose 1,6-bisphosphate. Diphosphate + D-Fructose 6-phosphate <=> Orthophosphate + D-Fructose 1,6-bisphosphate (R00764, EC 2.7.1.90). Catalysed by ATP-dependent phosphofructokinase / diphosphate-dependent phosphofructokinase: pfkA.
  2-Oxoadipate <=> Glutaryl-CoA. 2-Oxoadipate + CoA + NAD+ <=> Glutaryl-CoA + CO2 + NADH + H+ (R01933, EC 1.2.1.-). Catalysed by dihydrolipoyl dehydrogenase: pdhD.
  Glutaryl-CoA <=> Crotonoyl-CoA. Glutaryl-CoA + Electron-transferring flavoprotein <=> Crotonoyl-CoA + Reduced electron-transferring flavoprotein + CO2 (R02488, EC 1.3.8.6). Catalysed by glutaryl-CoA dehydrogenase: gcdH (SRM_00132), SRM_01295.
  Indole <=> L-Tryptophan. L-Serine + Indole <=> L-Tryptophan + H2O (R00674, EC 4.2.1.20). Catalysed by tryptophan synthase alpha chain: trpA; tryptophan synthase beta chain: trpB2.
  L-Arginine <=> L-Citrulline. L-Arginine + H2O <=> L-Citrulline + Ammonia (R00552, EC 3.5.3.6). Catalysed by arginine deiminase: arcA (SRM_00842).
  Propanoyl-CoA <=> (S)-Methylmalonyl-CoA. ATP + Propanoyl-CoA + HCO3- <=> ADP + Orthophosphate + (S)-Methylmalonyl-CoA (R01859, EC 6.4.1.3). Catalysed by propionyl-CoA carboxylase beta subunit: pccB (SRM_02473).
  Prephenate <=> 3-(4-Hydroxyphenyl)pyruvate. Prephenate + NAD+ <=> 3-(4-Hydroxyphenyl)pyruvate + CO2 + NADH + H+ (R01728, EC 1.3.1.12). Catalysed by prephenate dehydrogenase: tyrA (SRM_01816).
  Isocitrate <=> 2-Oxoglutarate. Isocitrate + NAD+ <=> 2-Oxoglutarate + CO2 + NADH + H+ (R00709, EC 1.1.1.41). Catalysed by isocitrate dehydrogenase (NAD+): icd (SRM_01881).
  Isocitrate <=> Oxalosuccinate. Isocitrate + NADP+ <=> Oxalosuccinate + NADPH + H+ (R01899, EC 1.1.1.42). Catalysed by isocitrate dehydrogenase: icd (SRM_02189).
  Oxalosuccinate <=> 2-Oxoglutarate. Oxalosuccinate <=> 2-Oxoglutarate + CO2 (R00268, EC 1.1.1.42). Catalysed by isocitrate dehydrogenase: icd.
  alpha-D-Glucose 6-phosphate <=> beta-D-Glucose 6-phosphate (R02739, EC 5.3.1.9). Catalysed by transaldolase / glucose-6-phosphate isomerase: tal.
  beta-D-Glucose 6-phosphate <=> D-Glucono-1,5-lactone 6-phosphate. beta-D-Glucose 6-phosphate + NADP+ <=> D-Glucono-1,5-lactone 6-phosphate + NADPH + H+ (R02736, EC 1.1.1.363, 1.1.1.49). Catalysed by glucose-6-phosphate 1-dehydrogenase: zwf (SRM_00083).
  D-Glucono-1,5-lactone 6-phosphate <=> 6-Phospho-D-gluconate. D-Glucono-1,5-lactone 6-phosphate + H2O <=> 6-Phospho-D-gluconate (R02035, EC 3.1.1.31). Catalysed by 6-phosphogluconolactonase: nagB (SRM_01048).
  6-Phospho-D-gluconate <=> D-Ribulose 5-phosphate. 6-Phospho-D-gluconate + NADP+ <=> D-Ribulose 5-phosphate + CO2 + NADPH + H+ (R01528, EC 1.1.1.44). Catalysed by 6-phosphogluconate dehydrogenase: gnd (SRM_00084).
  6-Phospho-D-gluconate <=> D-Ribulose 5-phosphate. 6-Phospho-D-gluconate + NAD+ <=> D-Ribulose 5-phosphate + CO2 + NADH + H+ (R10221, EC 1.1.1.343). Catalysed by 6-phosphogluconate dehydrogenase: gnd.
  beta-D-Glucose 6-phosphate <=> D-Glucono-1,5-lactone 6-phosphate. beta-D-Glucose 6-phosphate + NAD+ <=> D-Glucono-1,5-lactone 6-phosphate + NADH + H+ (R10907, EC 1.1.1.363). Catalysed by glucose-6-phosphate 1-dehydrogenase: zwf.
  alpha-D-Glucose 6-phosphate <=> beta-D-Fructose 6-phosphate (R02740, EC 5.3.1.9). Catalysed by transaldolase / glucose-6-phosphate isomerase: tal.
  alpha-D-Glucose 6-phosphate <=> D-Fructose 6-phosphate (R13199, EC 5.3.1.9). Catalysed by transaldolase / glucose-6-phosphate isomerase: tal.
  D-Glucose 6-phosphate <=> D-Glucose. ATP + D-Glucose <=> ADP + D-Glucose 6-phosphate (R00299, EC 2.7.1.2). Catalysed by glucokinase: glcK (SRM_00963).
  D-Glucose 6-phosphate <=> D-Fructose 6-phosphate (R00771, EC 5.3.1.9). Catalysed by transaldolase / glucose-6-phosphate isomerase: tal.
  1D-myo-Inositol 3-phosphate <=> myo-Inositol. 1D-myo-Inositol 3-phosphate + H2O <=> myo-Inositol + Orthophosphate (R01187, EC 3.1.3.25). Catalysed by myo-inositol-1(or 4)-monophosphatase: suhB (SRM_00614).
  Starch <=> D-Glucose 1-phosphate. Starch + Orthophosphate <=> Amylose + D-Glucose 1-phosphate (R02111, EC 2.4.1.1). Catalysed by glycogen phosphorylase: glgP (SRM_00079); 4-alpha-glucanotransferase: malQ (SRM_00836).
  Starch <=> Maltose + Dextrin. Starch <=> Dextrin + Maltose (R02112, EC 3.2.1.1, 3.2.1.133). Catalysed by cyclomaltodextrinase / maltogenic alpha-amylase / neopullulanase: SRM_02953; maltose alpha-D-glucosyltransferase / alpha-amylase: treS (SRM_01030).
  Maltodextrin <=> Maltose. Maltodextrin + H2O <=> Maltose (R11262, EC 3.2.1.1, 3.2.1.133). Catalysed by cyclomaltodextrinase / maltogenic alpha-amylase / neopullulanase: SRM_02953; maltose alpha-D-glucosyltransferase / alpha-amylase: treS.
  L-Homoserine <=> O-Succinyl-L-homoserine. Succinyl-CoA + L-Homoserine <=> CoA + O-Succinyl-L-homoserine (R01777, EC 2.3.1.46). Catalysed by homoserine O-acetyltransferase/O-succinyltransferase: metX (SRM_00560).
  O-Succinyl-L-homoserine <=> Succinate + L-Cystathionine. O-Succinyl-L-homoserine + L-Cysteine <=> L-Cystathionine + Succinate (R03260, EC 2.5.1.48). Catalysed by cystathionine gamma-synthase: cysA (SRM_01342).
  Succinate <=> Succinyl-CoA. ATP + Succinate + CoA <=> ADP + Orthophosphate + Succinyl-CoA (R00405, EC 6.2.1.5). Catalysed by succinyl-CoA synthetase alpha subunit: sucD (SRM_00846); succinyl-CoA synthetase beta subunit: sucC (SRM_01302).
  Succinate <=> Fumarate. Quinone + Succinate <=> Hydroquinone + Fumarate (R02164, EC 1.3.5.1). Catalysed by succinate dehydrogenase flavoprotein subunit: sdhA (SRM_00566), sdhA (SRM_02664); succinate dehydrogenase iron-sulfur subunit: sdhB (SRM_00565); succinate dehydrogenase cytochrome b subunit: sdhD (SRM_00568); succinate dehydrogenase membrane anchor subunit: sdhA (SRM_00567).
  L-Threonine <=> Glycine. L-Threonine <=> Glycine + Acetaldehyde (R00751, EC 4.1.2.48). Catalysed by threonine aldolase: ltaE (SRM_01615).
  L-Threonine <=> 2-Oxobutanoate. L-Threonine <=> 2-Oxobutanoate + Ammonia (R00996, EC 4.3.1.19). Catalysed by threonine dehydratase: ilvA.
  Penicillin <=> 6-Aminopenicillanate. Penicillin + H2O <=> Carboxylate + 6-Aminopenicillanate (R02170, EC 3.5.1.11). Catalysed by penicillin G amidase: SRM_01887.
  Fe-coproporphyrin III <=> Coproporphyrin III. Fe-coproporphyrin III + 2 H+ <=> Coproporphyrin III + Fe2+ (R11329, EC 4.99.1.9). Catalysed by protoporphyrin/coproporphyrin ferrochelatase: hemH.
  Aminofructose 6-phosphate <=> Iminoerythrose 4-phosphate. Aminofructose 6-phosphate + D-Ribose 5-phosphate <=> Iminoerythrose 4-phosphate + Sedoheptulose 7-phosphate (R06590, EC 2.2.1.1). Catalysed by transketolase: tktA.
  AMP <=> ADP. ATP + AMP <=> 2 ADP (R00127, EC 2.7.4.3). Catalysed by adenylate kinase: adk (SRM_02083).
  IMP <=> 1-(5'-Phosphoribosyl)-5-formamido-4-imidazolecarboxamide. IMP + H2O <=> 1-(5'-Phosphoribosyl)-5-formamido-4-imidazolecarboxamide (R01127, EC 3.5.4.10). Catalysed by phosphoribosylaminoimidazolecarboxamide formyltransferase / IMP cyclohydrolase: purH (SRM_01841).
  IMP <=> Xanthosine 5'-phosphate. IMP + NAD+ + H2O <=> Xanthosine 5'-phosphate + NADH + H+ (R01130, EC 1.1.1.205). Catalysed by IMP dehydrogenase: guaB (SRM_01694).
  Xanthosine 5'-phosphate <=> Xanthine. Xanthosine 5'-phosphate + Diphosphate <=> Xanthine + 5-Phospho-alpha-D-ribose 1-diphosphate (R02142, EC 2.4.2.8). Catalysed by hypoxanthine phosphoribosyltransferase: hpt (SRM_01917).
  Xanthosine 5'-phosphate <=> Xanthosine. Xanthosine 5'-phosphate + H2O <=> Xanthosine + Orthophosphate (R02719, EC 3.1.3.5). Catalysed by 5'-nucleotidase: nagD (SRM_01689); 5'/3'-nucleotidase: surE (SRM_02050).
  Xanthosine <=> Xanthine. Xanthosine + Orthophosphate <=> Xanthine + alpha-D-Ribose 1-phosphate (R02297, EC 2.4.2.1). Catalysed by purine-nucleoside phosphorylase: punA (SRM_00868), punA (SRM_02355).
  L-Asparagine <=> L-Aspartate. L-Asparagine + H2O <=> L-Aspartate + Ammonia (R00485, EC 3.5.1.1). Catalysed by L-asparaginase: ansA (SRM_01916); L-asparaginase / beta-aspartyl-peptidase: ansA (SRM_01487), SRM_02972.
  Sulfate <=> Adenylyl sulfate. ATP + Sulfate <=> Diphosphate + Adenylyl sulfate (R00529, EC 2.7.7.4). Catalysed by bifunctional enzyme CysN/CysC: cysN (SRM_00674); sulfate adenylyltransferase subunit 2: cysD (SRM_00671).
  L-Asparagine <=> L-Aspartate. ATP + L-Aspartate + L-Glutamine + H2O <=> AMP + Diphosphate + L-Asparagine + L-Glutamate (R00578, EC 6.3.5.4). Catalysed by asparagine synthase (glutamine-hydrolysing): asnB (SRM_00215), SRM_00271, asnB (SRM_00276).
  N-Acetylornithine <=> L-Ornithine. N-Acetylornithine + H2O <=> Acetate + L-Ornithine (R00669, EC 3.5.1.16). Catalysed by acetylornithine deacetylase: argE (SRM_02447), argE (SRM_03015).
  (S)-Lactate <=> Pyruvate. (S)-Lactate + NAD+ <=> Pyruvate + NADH + H+ (R00703, EC 1.1.1.27). Catalysed by L-lactate dehydrogenase: ldh (SRM_00857).
  Ethanol <=> Acetaldehyde. Ethanol + NADP+ <=> Acetaldehyde + NADPH + H+ (R00746, EC 1.1.1.2). Catalysed by alcohol dehydrogenase (NADP+): SRM_01456.
  Ethanol <=> Acetaldehyde. Ethanol + NAD+ <=> Acetaldehyde + NADH + H+ (R00754, EC 1.1.1.1). Catalysed by alcohol dehydrogenase: adh (SRM_00890).
  5-Phosphoribosylamine <=> 5-Phospho-alpha-D-ribose 1-diphosphate. 5-Phosphoribosylamine + Diphosphate + L-Glutamate <=> L-Glutamine + 5-Phospho-alpha-D-ribose 1-diphosphate + H2O (R01072, EC 2.4.2.14). Catalysed by amidophosphoribosyltransferase: purF (SRM_01090).
  L-Leucine <=> 4-Methyl-2-oxopentanoate. L-Leucine + 2-Oxoglutarate <=> 4-Methyl-2-oxopentanoate + L-Glutamate (R01090, EC 2.6.1.42). Catalysed by branched-chain amino acid aminotransferase: ilvE.
  Butanoyl-CoA <=> Crotonoyl-CoA. Butanoyl-CoA + FAD <=> FADH2 + Crotonoyl-CoA (R01175, EC 1.3.3.6). Catalysed by acyl-CoA oxidase: caiA.
  beta-D-Glucose <=> beta-D-Glucose 6-phosphate. ATP + beta-D-Glucose <=> ADP + beta-D-Glucose 6-phosphate (R01600, EC 2.7.1.2). Catalysed by glucokinase: glcK.
  alpha-D-Glucose <=> alpha-D-Glucose 6-phosphate. ATP + alpha-D-Glucose <=> ADP + alpha-D-Glucose 6-phosphate (R01786, EC 2.7.1.2). Catalysed by glucokinase: glcK.
  (S)-3-Hydroxybutanoyl-CoA <=> Acetoacetyl-CoA. (S)-3-Hydroxybutanoyl-CoA + NAD+ <=> Acetoacetyl-CoA + NADH + H+ (R01975, EC 1.1.1.35). Catalysed by 3-hydroxyacyl-CoA dehydrogenase / enoyl-CoA hydratase / 3-hydroxybutyryl-CoA epimerase: fadJ (SRM_01651).
  N-Acetylornithine <=> N-Acetyl-L-glutamate 5-semialdehyde. N-Acetylornithine + 2-Oxoglutarate <=> N-Acetyl-L-glutamate 5-semialdehyde + L-Glutamate (R02283, EC 2.6.1.11). Catalysed by acetylornithine/N-succinyldiaminopimelate aminotransferase: argD (SRM_02444).
  Prunasin <=> Mandelonitrile. Prunasin + H2O <=> Mandelonitrile + D-Glucose (R02558, EC 3.2.1.21). Catalysed by beta-glucosidase: bglX.
  Long-chain acyl-CoA <=> Long-chain alcohol. Long-chain acyl-CoA + 2 NADPH + 2 H+ <=> Long-chain alcohol + 2 NADP+ + CoA (R10104, EC 1.2.1.84). Catalysed by alcohol-forming fatty acyl-CoA reductase: hmgA (SRM_02640).
  Long-chain alcohol <=> Wax ester. Long-chain acyl-CoA + Long-chain alcohol <=> CoA + Wax ester (R13459, EC 2.3.1.75). Catalysed by wax synthase / diacylglycerol O-acyltransferase: SRM_02724.
  Prunasin <=> Amygdalin. Prunasin + D-Glucose <=> Amygdalin + H2O (R02985, EC 3.2.1.21). Catalysed by beta-glucosidase: bglX.
  (S)-3-Hydroxybutanoyl-CoA <=> Crotonoyl-CoA. (S)-3-Hydroxybutanoyl-CoA <=> Crotonoyl-CoA + H2O (R03026, EC 4.2.1.17). Catalysed by 3-hydroxyacyl-CoA dehydrogenase / enoyl-CoA hydratase / 3-hydroxybutyryl-CoA epimerase: fadJ.
  5-Phosphoribosylamine <=> 5'-Phosphoribosylglycinamide. ATP + 5-Phosphoribosylamine + Glycine <=> ADP + Orthophosphate + 5'-Phosphoribosylglycinamide (R04144, EC 6.3.4.13). Catalysed by phosphoribosylamine---glycine ligase: purD (SRM_02070).
  5'-Phosphoribosylglycinamide <=> 5'-Phosphoribosyl-N-formylglycinamide. 10-Formyltetrahydrofolate + 5'-Phosphoribosylglycinamide <=> Tetrahydrofolate + 5'-Phosphoribosyl-N-formylglycinamide (R04325, EC 2.1.2.2). Catalysed by phosphoribosylglycinamide formyltransferase 1: purN (SRM_01840).
  5'-Phosphoribosyl-N-formylglycinamide <=> 2-(Formamido)-N1-(5'-phosphoribosyl)acetamidine. ATP + 5'-Phosphoribosyl-N-formylglycinamide + L-Glutamine + H2O <=> ADP + Orthophosphate + 2-(Formamido)-N1-(5'-phosphoribosyl)acetamidine + L-Glutamate (R04463, EC 6.3.5.3). Catalysed by phosphoribosylformylglycinamidine synthase subunit PurS: purL (SRM_01156); phosphoribosylformylglycinamidine synthase subunit PurQ / glutaminase: purQ; phosphoribosylformylglycinamidine synthase subunit PurL: purL (SRM_02873).
  2-(Formamido)-N1-(5'-phosphoribosyl)acetamidine <=> Aminoimidazole ribotide. ATP + 2-(Formamido)-N1-(5'-phosphoribosyl)acetamidine <=> ADP + Orthophosphate + Aminoimidazole ribotide (R04208, EC 6.3.3.1). Catalysed by phosphoribosylformylglycinamidine cyclo-ligase: purM (SRM_01672).
  Aminoimidazole ribotide <=> 5-Carboxyamino-1-(5-phospho-D-ribosyl)imidazole. ATP + Aminoimidazole ribotide + HCO3- <=> ADP + Orthophosphate + 5-Carboxyamino-1-(5-phospho-D-ribosyl)imidazole (R07404, EC 6.3.4.18). Catalysed by 5-(carboxyamino)imidazole ribonucleotide synthase: purK (SRM_01820).
  5-Carboxyamino-1-(5-phospho-D-ribosyl)imidazole <=> 1-(5-Phospho-D-ribosyl)-5-amino-4-imidazolecarboxylate (R07405, EC 5.4.99.18). Catalysed by 5-(carboxyamino)imidazole ribonucleotide mutase: purE (SRM_01821).
  1-(5-Phospho-D-ribosyl)-5-amino-4-imidazolecarboxylate <=> 1-(5'-Phosphoribosyl)-5-amino-4-(N-succinocarboxamide)-imidazole. ATP + 1-(5-Phospho-D-ribosyl)-5-amino-4-imidazolecarboxylate + L-Aspartate <=> ADP + Orthophosphate + 1-(5'-Phosphoribosyl)-5-amino-4-(N-succinocarboxamide)-imidazole (R04591, EC 6.3.2.6). Catalysed by phosphoribosylaminoimidazole-succinocarboxamide synthase: purC (SRM_01713).
  1-(5'-Phosphoribosyl)-5-amino-4-(N-succinocarboxamide)-imidazole <=> 1-(5'-Phosphoribosyl)-5-amino-4-imidazolecarboxamide. 1-(5'-Phosphoribosyl)-5-amino-4-(N-succinocarboxamide)-imidazole <=> Fumarate + 1-(5'-Phosphoribosyl)-5-amino-4-imidazolecarboxamide (R04559, EC 4.3.2.2). Catalysed by adenylosuccinate lyase: purB (SRM_00462).
  1-(5'-Phosphoribosyl)-5-amino-4-imidazolecarboxamide <=> 1-(5'-Phosphoribosyl)-5-formamido-4-imidazolecarboxamide. 10-Formyltetrahydrofolate + 1-(5'-Phosphoribosyl)-5-amino-4-imidazolecarboxamide <=> Tetrahydrofolate + 1-(5'-Phosphoribosyl)-5-formamido-4-imidazolecarboxamide (R04560, EC 2.1.2.3). Catalysed by phosphoribosylaminoimidazolecarboxamide formyltransferase / IMP cyclohydrolase: purH.
  (2S,3S)-3-Hydroxy-2-methylbutanoyl-CoA <=> 2-Methylacetoacetyl-CoA. (2S,3S)-3-Hydroxy-2-methylbutanoyl-CoA + NAD+ <=> 2-Methylacetoacetyl-CoA + NADH + H+ (R04203, EC 1.1.1.35). Catalysed by 3-hydroxyacyl-CoA dehydrogenase / enoyl-CoA hydratase / 3-hydroxybutyryl-CoA epimerase: fadJ.
  (2S,3S)-3-Hydroxy-2-methylbutanoyl-CoA <=> 2-Methylbut-2-enoyl-CoA. (2S,3S)-3-Hydroxy-2-methylbutanoyl-CoA <=> 2-Methylbut-2-enoyl-CoA + H2O (R04204, EC 4.2.1.17). Catalysed by 3-hydroxyacyl-CoA dehydrogenase / enoyl-CoA hydratase / 3-hydroxybutyryl-CoA epimerase: fadJ.
  2-Octaprenyl-6-methoxy-1,4-benzoquinone <=> 2-Octaprenyl-3-methyl-6-methoxy-1,4-benzoquinone. 2-Octaprenyl-6-methoxy-1,4-benzoquinone + S-Adenosyl-L-methionine <=> 2-Octaprenyl-3-methyl-6-methoxy-1,4-benzoquinone + S-Adenosyl-L-homocysteine (R04990). Catalysed by demethylmenaquinone methyltransferase / 2-methoxy-6-polyprenyl-1,4-benzoquinol methylase: ubiE.
  UDP-glucose <=> alpha,alpha'-Trehalose 6-phosphate. UDP-glucose + alpha-D-Glucose 6-phosphate <=> UDP + alpha,alpha'-Trehalose 6-phosphate (R02737, EC 2.4.1.15). Catalysed by trehalose 6-phosphate synthase/phosphatase: otsA (SRM_00660).
  alpha,alpha'-Trehalose 6-phosphate <=> alpha,alpha-Trehalose. alpha,alpha'-Trehalose 6-phosphate + H2O <=> alpha,alpha-Trehalose + Orthophosphate (R02778, EC 3.1.3.12). Catalysed by trehalose 6-phosphate phosphatase: otsB (SRM_00659); trehalose 6-phosphate synthase/phosphatase: otsA.
  (S)-3-Methyl-2-oxopentanoic acid + Enzyme N6-(lipoyl)lysine <=> [Dihydrolipoyllysine-residue (2-methylpropanoyl)transferase] S-(2-methylbutanoyl)dihydrolipoyllysine + CO2 (R04225, EC 1.2.4.4). Catalysed by 2-oxoisovalerate dehydrogenase E1 component: acoA_pdhA (SRM_00667), bkdA2 (SRM_02182).
  Prephytoene diphosphate <=> all-trans-Phytoene + Diphosphate (R07270, EC 2.5.1.32). Catalysed by 15-cis-phytoene synthase: crtB, SRM_01671.
  Enzyme N6-(dihydrolipoyl)lysine + NAD+ <=> Enzyme N6-(lipoyl)lysine + NADH + H+ (R07618, EC 1.8.1.4). Catalysed by dihydrolipoyl dehydrogenase: pdhD.

## Other genes on the map
  plsX (SRM_00039): Fatty acid/phospholipid synthesis protein plsX [K03621; EC 2.3.1.274]
  SRM_02138: carbon-nitrogen hydrolase [K12251; EC 3.5.1.53]
  TST (SRM_01124): Thiosulfate sulfurtransferase [K28982; EC 2.8.1.-]

## Modules complete in this genome
  Valine/isoleucine biosynthesis, pyruvate => valine / 2-oxobutanoate => isoleucine (M00019)
  Tryptophan biosynthesis, chorismate => tryptophan (M00023)
  C10-C20 isoprenoid biosynthesis, bacteria (M00364)
  Histidine biosynthesis, PRPP => histidine (M00026)
  Threonine biosynthesis, aspartate => homoserine => threonine (M00018)
  Heme biosynthesis, plants and bacteria, glutamate => heme (M00121)
  Lycopene biosynthesis, geranylgeranyl-PP => lycopene (M00097)
  Leucine biosynthesis, 2-oxoisovalerate => 2-oxoisocaproate (M00432)
  dTDP-L-Rha biosynthesis, Glc-1P => dTDP-L-Rha (M00793)
  Ergothioneine anaerobic biosynthesis, histidine => ergothioneine (M01063)

## Related pathways
  Glycolysis / Gluconeogenesis; Citrate cycle (TCA cycle); Pentose phosphate pathway; Ascorbate and aldarate metabolism; Ubiquinone and other terpenoid-quinone biosynthesis; Arginine biosynthesis; Purine metabolism; Alanine, aspartate and glutamate metabolism; Glycine, serine and threonine metabolism; Monobactam biosynthesis; Cysteine and methionine metabolism; Valine, leucine and isoleucine degradation; Valine, leucine and isoleucine biosynthesis; Lysine biosynthesis; Carbapenem biosynthesis; Histidine metabolism; Tryptophan metabolism; Phenylalanine, tyrosine and tryptophan biosynthesis; Novobiocin biosynthesis; Cyanoamino acid metabolism; Starch and sucrose metabolism; Streptomycin biosynthesis; Polyketide sugar unit biosynthesis; Acarbose and validamycin biosynthesis; Glycerophospholipid metabolism; alpha-Linolenic acid metabolism; Glyoxylate and dicarboxylate metabolism; Butanoate metabolism; Riboflavin metabolism; Pantothenate and CoA biosynthesis; Porphyrin metabolism; Terpenoid backbone biosynthesis; Carotenoid biosynthesis; Biosynthesis of various plant secondary metabolites
